# Metabolic pathways - Klebsiella electrica (part 4 of 10)
KEGG pathway ree01100
Organism: Klebsiella electrica (Prokaryotes > Bacteria > Enterobacteria > Klebsiella)
Projected from a reference pathway through KEGG orthologs, so not all of it need apply to this organism.

[Pyridoxal phosphate biosynthesis, erythrose-4P => pyridoxal-P (module M00124, complete in this genome)]
Step 2: 4-Phospho-D-erythronate <=> 2-Oxo-3-hydroxy-4-phosphobutanoate. 4-Phospho-D-erythronate + NAD+ <=> 2-Oxo-3-hydroxy-4-phosphobutanoate + NADH + H+ (R04210, EC 1.1.1.290). Catalysed by erythronate-4-phosphate dehydrogenase: pdxB (electrica_01430).
Step 3: 2-Oxo-3-hydroxy-4-phosphobutanoate <=> O-Phospho-4-hydroxy-L-threonine. O-Phospho-4-hydroxy-L-threonine + 2-Oxoglutarate <=> 2-Oxo-3-hydroxy-4-phosphobutanoate + L-Glutamate (R05085, EC 2.6.1.52). Catalysed by phosphoserine aminotransferase: serC (electrica_03376).
Step 4: O-Phospho-4-hydroxy-L-threonine <=> 2-Amino-3-oxo-4-phosphonooxybutyrate. O-Phospho-4-hydroxy-L-threonine + NAD+ <=> 2-Amino-3-oxo-4-phosphonooxybutyrate + NADH + H+ (R05681, EC 1.1.1.262). Catalysed by 4-hydroxythreonine-4-phosphate dehydrogenase: pdxA1 (electrica_04286).
Step 5: 2-Amino-3-oxo-4-phosphonooxybutyrate <=> 3-Amino-2-oxopropyl phosphate. 2-Amino-3-oxo-4-phosphonooxybutyrate <=> 3-Amino-2-oxopropyl phosphate + CO2 (R07406, EC 1.1.1.262). Catalysed by 4-hydroxythreonine-4-phosphate dehydrogenase: pdxA1.
Step 6: 3-Amino-2-oxopropyl phosphate <=> Pyridoxine phosphate. 3-Amino-2-oxopropyl phosphate + 1-Deoxy-D-xylulose 5-phosphate <=> Pyridoxine phosphate + Orthophosphate + 2 H2O (R05838, EC 2.6.99.2). Catalysed by pyridoxine 5-phosphate synthase: pdxJ (electrica_01200).
Step 7: Pyridoxine phosphate <=> Pyridoxal phosphate. Pyridoxine phosphate + Oxygen <=> Hydrogen peroxide + Pyridoxal phosphate (R00278, EC 1.4.3.5). Catalysed by pyridoxamine 5'-phosphate oxidase: pdxH (electrica_02278).

[UDP-MurNAc biosynthesis, Fru-6P => UDP-MurNAc (module M00995, complete in this genome)]
Step 1: D-Fructose 6-phosphate <=> D-Glucosamine 6-phosphate. L-Glutamine + D-Fructose 6-phosphate <=> L-Glutamate + D-Glucosamine 6-phosphate (R00768, EC 2.6.1.16). Catalysed by glutamine---fructose-6-phosphate transaminase (isomerizing): glmS (electrica_05048).
Step 2: D-Glucosamine 6-phosphate <=> alpha-D-Glucosamine 1-phosphate. alpha-D-Glucosamine 1-phosphate <=> D-Glucosamine 6-phosphate (R02060, EC 5.4.2.10). Catalysed by phosphoglucosamine mutase: glmM (electrica_00508).
Step 3: alpha-D-Glucosamine 1-phosphate <=> N-Acetyl-alpha-D-glucosamine 1-phosphate. Acetyl-CoA + alpha-D-Glucosamine 1-phosphate <=> CoA + N-Acetyl-alpha-D-glucosamine 1-phosphate (R05332, EC 2.3.1.157). Catalysed by bifunctional UDP-N-acetylglucosamine pyrophosphorylase / glucosamine-1-phosphate N-acetyltransferase: glmU (electrica_05047).
Step 4: N-Acetyl-alpha-D-glucosamine 1-phosphate <=> UDP-N-acetyl-alpha-D-glucosamine. UTP + N-Acetyl-alpha-D-glucosamine 1-phosphate <=> Diphosphate + UDP-N-acetyl-alpha-D-glucosamine (R00416, EC 2.7.7.23). Catalysed by bifunctional UDP-N-acetylglucosamine pyrophosphorylase / glucosamine-1-phosphate N-acetyltransferase: glmU.
Step 5: UDP-N-acetyl-alpha-D-glucosamine <=> UDP-N-acetyl-3-(1-carboxyvinyl)-D-glucosamine. Phosphoenolpyruvate + UDP-N-acetyl-alpha-D-glucosamine <=> UDP-N-acetyl-3-(1-carboxyvinyl)-D-glucosamine + Orthophosphate (R00660, EC 2.5.1.7). Catalysed by UDP-N-acetylglucosamine 1-carboxyvinyltransferase: murA (electrica_00494).
Step 6: UDP-N-acetyl-3-(1-carboxyvinyl)-D-glucosamine <=> UDP-N-acetylmuramate. UDP-N-acetylmuramate + NAD+ <=> UDP-N-acetyl-3-(1-carboxyvinyl)-D-glucosamine + NADH + H+ (R03191, EC 1.3.1.98). Catalysed by UDP-N-acetylmuramate dehydrogenase: murB (electrica_04838). Alternatively: UDP-N-acetylmuramate + NADP+ <=> UDP-N-acetyl-3-(1-carboxyvinyl)-D-glucosamine + NADPH + H+ (R03192, EC 1.3.1.98). Catalysed by UDP-N-acetylmuramate dehydrogenase: murB.

[Tryptophan biosynthesis, chorismate => tryptophan (module M00023, complete in this genome)]
Step 1: Chorismate <=> Anthranilate. Chorismate + Ammonia <=> Anthranilate + Pyruvate + H2O (R00985, EC 4.1.3.27). Catalysed by anthranilate synthase component I: trpE (electrica_02966); anthranilate synthase/phosphoribosyltransferase: trpD (electrica_02967). Alternatively: Chorismate + L-Glutamine <=> Anthranilate + Pyruvate + L-Glutamate (R00986, EC 4.1.3.27). Catalysed by anthranilate synthase component I: trpE; anthranilate synthase/phosphoribosyltransferase: trpD.
Step 2: Anthranilate <=> N-(5-Phospho-D-ribosyl)anthranilate. N-(5-Phospho-D-ribosyl)anthranilate + Diphosphate <=> Anthranilate + 5-Phospho-alpha-D-ribose 1-diphosphate (R01073, EC 2.4.2.18). Catalysed by anthranilate synthase/phosphoribosyltransferase: trpD.
Step 3: N-(5-Phospho-D-ribosyl)anthranilate <=> 1-(2-Carboxyphenylamino)-1-deoxy-D-ribulose 5-phosphate (R03509, EC 5.3.1.24). Catalysed by indole-3-glycerol phosphate synthase / phosphoribosylanthranilate isomerase: trpC (electrica_02968).
Step 4: 1-(2-Carboxyphenylamino)-1-deoxy-D-ribulose 5-phosphate <=> Indoleglycerol phosphate. 1-(2-Carboxyphenylamino)-1-deoxy-D-ribulose 5-phosphate <=> Indoleglycerol phosphate + CO2 + H2O (R03508, EC 4.1.1.48). Catalysed by indole-3-glycerol phosphate synthase / phosphoribosylanthranilate isomerase: trpC.
Step 5: Indoleglycerol phosphate <=> L-Tryptophan. L-Serine + Indoleglycerol phosphate <=> L-Tryptophan + D-Glyceraldehyde 3-phosphate + H2O (R02722, EC 4.2.1.20). Catalysed by tryptophan synthase alpha chain: trpA (electrica_02970); tryptophan synthase beta chain: trpB (electrica_02969).

[De novo pyrimidine biosynthesis, glutamine (+ PRPP) => UMP (module M00051, complete in this genome)]
Step 1: L-Glutamine <=> Carbamoyl phosphate. 2 ATP + L-Glutamine + HCO3- + H2O <=> 2 ADP + Orthophosphate + L-Glutamate + Carbamoyl phosphate (R00575, EC 6.3.5.5). Catalysed by carbamoyl-phosphate synthase large subunit: carB (electrica_04294); carbamoyl-phosphate synthase small subunit: carA (electrica_04295).
Step 2: Carbamoyl phosphate <=> N-Carbamoyl-L-aspartate. Carbamoyl phosphate + L-Aspartate <=> Orthophosphate + N-Carbamoyl-L-aspartate (R01397, EC 2.1.3.2). Catalysed by aspartate carbamoyltransferase catalytic subunit: pyrB (electrica_04552); aspartate carbamoyltransferase regulatory subunit: pyrI (electrica_04553).
Step 3: N-Carbamoyl-L-aspartate <=> (S)-Dihydroorotate. (S)-Dihydroorotate + H2O <=> N-Carbamoyl-L-aspartate (R01993, EC 3.5.2.3). Catalysed by dihydroorotase: pyrC (electrica_03181), electrica_04567.
Step 4: (S)-Dihydroorotate <=> Orotate. (S)-Dihydroorotate + Quinone <=> Orotate + Hydroquinone (R01868, EC 1.3.5.2). Catalysed by dihydroorotate dehydrogenase: pyrD (electrica_03346).
Step 5: Orotate + 5-Phospho-alpha-D-ribose 1-diphosphate <=> Orotidine 5'-phosphate. Orotidine 5'-phosphate + Diphosphate <=> Orotate + 5-Phospho-alpha-D-ribose 1-diphosphate (R01870, EC 2.4.2.10). Catalysed by orotate phosphoribosyltransferase: pyrE (electrica_00106).
Step 6: Orotidine 5'-phosphate <=> UMP. Orotidine 5'-phosphate <=> UMP + CO2 (R00965, EC 4.1.1.23). Catalysed by orotidine-5'-phosphate decarboxylase: pyrF (electrica_02933).

[Glyoxylate cycle (module M00012, complete in this genome)]
Step 1: Acetyl-CoA + Oxaloacetate <=> Citrate. Reaction R00351 (gltA_1, gltA_2), as in step 1 of module M00009.
Step 2: Citrate <=> cis-Aconitate. Reaction R01325 (acnB_2, acnA), as in step 2 of module M00009.
Step 3: cis-Aconitate <=> Isocitrate. Reaction R01900 (acnB_2, acnA), as in step 2 of module M00009.
Step 4: Isocitrate <=> Glyoxylate. Isocitrate <=> Succinate + Glyoxylate (R00479, EC 4.1.3.1). Catalysed by isocitrate/methylisocitrate lyase: aceA (electrica_04792).
Step 5: Acetyl-CoA + Glyoxylate <=> (S)-Malate. (S)-Malate + CoA <=> Acetyl-CoA + H2O + Glyoxylate (R00472, EC 2.3.3.9). Catalysed by malate synthase: aceB (electrica_04793).
Step 6: (S)-Malate <=> Oxaloacetate. Reaction R00342 (mdh), as in step 10 of module M00009.

[Und-P-alpha-L-Ara4N biosynthesis, UDP-Glc => UDP-L-Ara4FN => Und-P-alpha-L-Ara4N (module M00761, complete in this genome)]
Step 1: UDP-glucose <=> UDP-glucuronate. UDP-glucose + H2O + 2 NAD+ <=> UDP-glucuronate + 2 NADH + 2 H+ (R00286, EC 1.1.1.22). Catalysed by UDPglucose 6-dehydrogenase: ugd (electrica_01690).
Step 2: UDP-glucuronate <=> UDP-L-Ara4O. UDP-glucuronate + NAD+ <=> UDP-L-Ara4O + CO2 + NADH + H+ (R07658, EC 1.1.1.305). Catalysed by UDP-4-amino-4-deoxy-L-arabinose formyltransferase / UDP-glucuronic acid dehydrogenase (UDP-4-keto-hexauronic acid decarboxylating): arnA (electrica_00259).
Step 3: UDP-L-Ara4O <=> UDP-L-Ara4N. UDP-L-Ara4O + L-Glutamate <=> UDP-L-Ara4N + 2-Oxoglutarate (R07659, EC 2.6.1.87). Catalysed by UDP-4-amino-4-deoxy-L-arabinose-oxoglutarate aminotransferase: arnB_1 (electrica_00257).
Step 4: UDP-L-Ara4N <=> UDP-L-Ara4FN. 10-Formyltetrahydrofolate + UDP-L-Ara4N <=> Tetrahydrofolate + UDP-L-Ara4FN (R07660, EC 2.1.2.13). Catalysed by UDP-4-amino-4-deoxy-L-arabinose formyltransferase / UDP-glucuronic acid dehydrogenase (UDP-4-keto-hexauronic acid decarboxylating): arnA.
Step 5: UDP-L-Ara4FN <=> Undecaprenyl phosphate alpha-L-Ara4FN. UDP-L-Ara4FN + di-trans,poly-cis-Undecaprenyl phosphate <=> Undecaprenyl phosphate alpha-L-Ara4FN + UDP (R07661, EC 2.4.2.53). Catalysed by undecaprenyl-phosphate 4-deoxy-4-formamido-L-arabinose transferase: arnC (electrica_00258).
Step 6: Undecaprenyl phosphate alpha-L-Ara4FN <=> Undecaprenyl phosphate alpha-L-Ara4N. Undecaprenyl phosphate alpha-L-Ara4FN + H2O <=> Undecaprenyl phosphate alpha-L-Ara4N + Formate (R07662, EC 3.5.1.-). Catalysed by undecaprenyl phosphate-alpha-L-ara4FN deformylase: arnD (electrica_00260).

[Pyrimidine deoxyribonucleotide biosynthesis, UDP => dTTP (module M00938, complete in this genome)]
Step 1: UDP <=> dUDP. Reaction R02018 (nrdE, nrdA, nrdF, nrdB), as in step 7 of module M00053.
Step 2: dUDP <=> dUTP. Reaction R02331 (ndk), as in step 8 of module M00053.
Step 3: dUTP <=> dUMP. dUTP + H2O <=> dUMP + Diphosphate (R02100, EC 3.6.1.23). Catalysed by dUTP diphosphatase: dut (electrica_00108).
Step 4: dUMP <=> dTMP. dUMP + 5,10-Methylenetetrahydrofolate <=> Dihydrofolate + dTMP (R02101, EC 2.1.1.45). Catalysed by thymidylate synthase: thyA (electrica_00880).
Step 5: dTMP <=> dTDP. ATP + dTMP <=> ADP + dTDP (R02094, EC 2.7.4.9). Catalysed by dTMP kinase: tmk (electrica_03156).
Step 6: dTDP <=> dTTP. ATP + dTDP <=> ADP + dTTP (R02093, EC 2.7.4.6). Catalysed by nucleoside-diphosphate kinase: ndk.

[Ornithine biosynthesis, glutamate => ornithine (module M00028, complete in this genome)]
Step 1: L-Glutamate <=> N-Acetyl-L-glutamate. Acetyl-CoA + L-Glutamate <=> CoA + N-Acetyl-L-glutamate (R00259, EC 2.3.1.1). Catalysed by amino-acid N-acetyltransferase: argA (electrica_00889).
Step 2: N-Acetyl-L-glutamate <=> N-Acetyl-L-glutamate 5-phosphate. ATP + N-Acetyl-L-glutamate <=> ADP + N-Acetyl-L-glutamate 5-phosphate (R02649, EC 2.7.2.8). Catalysed by acetylglutamate kinase: argB (electrica_04938).
Step 3: N-Acetyl-L-glutamate 5-phosphate <=> N-Acetyl-L-glutamate 5-semialdehyde. N-Acetyl-L-glutamate 5-semialdehyde + Orthophosphate + NADP+ <=> N-Acetyl-L-glutamate 5-phosphate + NADPH + H+ (R03443, EC 1.2.1.38). Catalysed by N-acetyl-gamma-glutamyl-phosphate reductase: argC (electrica_04939).
Step 4: N-Acetyl-L-glutamate 5-semialdehyde <=> N-Acetylornithine. N-Acetylornithine + 2-Oxoglutarate <=> N-Acetyl-L-glutamate 5-semialdehyde + L-Glutamate (R02283, EC 2.6.1.11). Catalysed by acetylornithine/N-succinyldiaminopimelate aminotransferase: argD.
Step 5: N-Acetylornithine <=> L-Ornithine. N-Acetylornithine + H2O <=> Acetate + L-Ornithine (R00669, EC 3.5.1.16). Catalysed by acetylornithine deacetylase: argE_1 (electrica_00676), argE_4 (electrica_04940).

[Guanine ribonucleotide biosynthesis, IMP => GDP,GTP (module M00050, complete in this genome)]
Step 1: IMP <=> Xanthosine 5'-phosphate. IMP + NAD+ + H2O <=> Xanthosine 5'-phosphate + NADH + H+ (R01130, EC 1.1.1.205). Catalysed by IMP dehydrogenase: guaB (electrica_01303).
Step 2: Xanthosine 5'-phosphate <=> GMP. ATP + Xanthosine 5'-phosphate + Ammonia <=> AMP + Diphosphate + GMP (R01230, EC 6.3.5.2). Catalysed by GMP synthase (glutamine-hydrolysing): guaA_1 (electrica_01304), guaA_2 (electrica_02558). Alternatively: ATP + Xanthosine 5'-phosphate + L-Glutamine + H2O <=> AMP + Diphosphate + GMP + L-Glutamate (R01231, EC 6.3.5.2). Catalysed by GMP synthase (glutamine-hydrolysing): guaA_1, guaA_2.
Step 3: GMP <=> GDP. ATP + GMP <=> ADP + GDP (R00332, EC 2.7.4.8). Catalysed by guanylate kinase: gmk (electrica_00097).
Step 4: GDP <=> GTP. ATP + GDP <=> ADP + GTP (R00330, EC 2.7.4.6). Catalysed by nucleoside-diphosphate kinase: ndk.

[Pyrimidine ribonucleotide biosynthesis, UMP => UDP/UTP,CDP/CTP (module M00052, complete in this genome)]
Step 1: UMP <=> UDP. ATP + UMP <=> ADP + UDP (R00158, EC 2.7.4.22). Catalysed by uridylate kinase: pyrH (electrica_04162).
Step 2: UDP <=> UTP. ATP + UDP <=> ADP + UTP (R00156, EC 2.7.4.6). Catalysed by nucleoside-diphosphate kinase: ndk.
Step 3: UTP <=> CTP. ATP + UTP + Ammonia <=> ADP + Orthophosphate + CTP (R00571, EC 6.3.4.2). Catalysed by CTP synthase: pyrG_1 (electrica_00935). Alternatively: ATP + UTP + L-Glutamine + H2O <=> ADP + Orthophosphate + CTP + L-Glutamate (R00573, EC 6.3.4.2). Catalysed by CTP synthase: pyrG_1.
Step 4: CTP <=> CDP. ATP + CDP <=> ADP + CTP (R00570, EC 2.7.4.6). Catalysed by nucleoside-diphosphate kinase: ndk.

[Glucuronate degradation, glucuronate => pyruvate + glyceraldehyde-3P (module M00061, complete in this genome)]
Step 1: D-Glucuronate <=> D-Fructuronate (R01482, EC 5.3.1.12). Catalysed by glucuronate isomerase: uxaC_1 (electrica_00577), uxaC_2 (electrica_04459).
Step 2: D-Fructuronate <=> D-Mannonate. D-Mannonate + NAD+ <=> D-Fructuronate + NADH + H+ (R02454, EC 1.1.1.57). Catalysed by fructuronate reductase: por_2 (electrica_02381).
Step 3: D-Mannonate <=> 2-Dehydro-3-deoxy-D-gluconate. D-Mannonate <=> 2-Dehydro-3-deoxy-D-gluconate + H2O (R05606, EC 4.2.1.8). Catalysed by mannonate dehydratase: uxuA_1 (electrica_01537), uxuA_2 (electrica_04458).
Step 4: 2-Dehydro-3-deoxy-D-gluconate <=> 2-Dehydro-3-deoxy-6-phospho-D-gluconate. ATP + 2-Dehydro-3-deoxy-D-gluconate <=> ADP + 2-Dehydro-3-deoxy-6-phospho-D-gluconate (R01541, EC 2.7.1.45). Catalysed by 2-dehydro-3-deoxygluconokinase: kdgK_1 (electrica_00192), ydjH_1 (electrica_00228).
Step 5: 2-Dehydro-3-deoxy-6-phospho-D-gluconate <=> Pyruvate + D-Glyceraldehyde 3-phosphate. 2-Dehydro-3-deoxy-6-phospho-D-gluconate <=> D-Glyceraldehyde 3-phosphate + Pyruvate (R05605, EC 4.1.2.14). Catalysed by 2-dehydro-3-deoxyphosphogluconate aldolase / (4S)-4-hydroxy-2-oxoglutarate aldolase: eda (electrica_01876); 2-dehydro-3-deoxy-phosphogluconate aldolase: electrica_04419.

[ADP-LDmanHep biosynthesis, sedoheptulose-7P => ADP-LDmanHep (module M00064, complete in this genome)]
Step 1: Sedoheptulose 7-phosphate <=> D-glycero-beta-D-manno-Heptose 7-phosphate (R05645, EC 5.3.1.28). Catalysed by D-sedoheptulose 7-phosphate isomerase: gmhA (electrica_04105).
Step 2: D-glycero-beta-D-manno-Heptose 7-phosphate <=> D-glycero-beta-D-manno-Heptose 1,7-bisphosphate. ATP + D-glycero-beta-D-manno-Heptose 7-phosphate <=> ADP + D-glycero-beta-D-manno-Heptose 1,7-bisphosphate (R05646, EC 2.7.1.167). Catalysed by D-beta-D-heptose 7-phosphate kinase / D-beta-D-heptose 1-phosphate adenosyltransferase: hldE (electrica_00629).
Step 3: D-glycero-beta-D-manno-Heptose 1,7-bisphosphate <=> D-glycero-beta-D-manno-Heptose 1-phosphate. D-glycero-beta-D-manno-Heptose 1,7-bisphosphate + H2O <=> D-glycero-beta-D-manno-Heptose 1-phosphate + Orthophosphate (R05647, EC 3.1.3.82). Catalysed by D-glycero-D-manno-heptose 1,7-bisphosphate phosphatase: gmhB (electrica_04133).
Step 4: D-glycero-beta-D-manno-Heptose 1-phosphate <=> ADP-D-glycero-beta-D-manno-heptose. ATP + D-glycero-beta-D-manno-Heptose 1-phosphate <=> Diphosphate + ADP-D-glycero-beta-D-manno-heptose (R05644, EC 2.7.7.70). Catalysed by D-beta-D-heptose 7-phosphate kinase / D-beta-D-heptose 1-phosphate adenosyltransferase: hldE.
Step 5: ADP-D-glycero-beta-D-manno-heptose <=> ADP-L-glycero-beta-D-manno-heptose (R05176, EC 5.1.3.20). Catalysed by ADP-L-glycero-D-manno-heptose 6-epimerase: hldD (electrica_00128).

[Histidine degradation, histidine => N-formiminoglutamate => glutamate (module M00045, complete in this genome)]
Step 1: L-Histidine <=> Urocanate. L-Histidine <=> Urocanate + Ammonia (R01168, EC 4.3.1.3). Catalysed by histidine ammonia-lyase: hutH_1 (electrica_01217), hutH_2 (electrica_02921), hutH_3 (electrica_03548).
Step 2: Urocanate <=> 4-Imidazolone-5-propanoate. 4-Imidazolone-5-propanoate <=> Urocanate + H2O (R02914, EC 4.2.1.49). Catalysed by urocanate hydratase: hutU_1 (electrica_01222), hutU_2 (electrica_03549).
Step 3: 4-Imidazolone-5-propanoate <=> N-Formimino-L-glutamate. 4-Imidazolone-5-propanoate + H2O <=> N-Formimino-L-glutamate (R02288, EC 3.5.2.7). Catalysed by imidazolonepropionase: hutI_1 (electrica_01224), hutI_2 (electrica_03551).
Step 4: N-Formimino-L-glutamate <=> N-Formyl-L-glutamate. N-Formimino-L-glutamate + H2O <=> N-Formyl-L-glutamate + Ammonia (R02286, EC 3.5.3.13). Catalysed by formimidoylglutamate deiminase: electrica_01214.
Step 5: N-Formyl-L-glutamate <=> L-Glutamate. N-Formyl-L-glutamate + H2O <=> Formate + L-Glutamate (R00525, EC 3.5.1.68). Catalysed by N-formylglutamate deformylase: electrica_01225.

[NAD biosynthesis, aspartate => quinolinate => NAD (module M00115, complete in this genome)]
Step 1: L-Aspartate <=> Iminoaspartate. L-Aspartate + Oxygen <=> Iminoaspartate + Hydrogen peroxide (R00481, EC 1.4.3.16). Catalysed by L-aspartate oxidase: nadB (electrica_01189).
Step 2: Iminoaspartate <=> Quinolinate. Quinolinate + 2 H2O + Orthophosphate <=> Iminoaspartate + Glycerone phosphate (R04292, EC 2.5.1.72). Catalysed by quinolinate synthase: nadA (electrica_03576).
Step 3: Quinolinate <=> Nicotinate D-ribonucleotide. Nicotinate D-ribonucleotide + Diphosphate + CO2 <=> Quinolinate + 5-Phospho-alpha-D-ribose 1-diphosphate (R03348, EC 2.4.2.19). Catalysed by nicotinate-nucleotide pyrophosphorylase (carboxylating): nadC (electrica_04225).
Step 4: Nicotinate D-ribonucleotide <=> Deamino-NAD+. ATP + Nicotinate D-ribonucleotide <=> Diphosphate + Deamino-NAD+ (R03005, EC 2.7.7.1, 2.7.7.18). Catalysed by nicotinate-nucleotide adenylyltransferase: nadD (electrica_03659); HTH-type transcriptional regulator, transcriptional repressor of NAD biosynthesis genes: nadR (electrica_04333).
Step 5: Deamino-NAD+ <=> NAD+. ATP + Deamino-NAD+ + Ammonia <=> AMP + Diphosphate + NAD+ (R00189, EC 6.3.1.5). Catalysed by NAD+ synthase: nadE (electrica_03003).

[Pantothenate biosynthesis, valine/L-aspartate => pantothenate (module M00119, complete in this genome)]
Step 1: L-Valine <=> 3-Methyl-2-oxobutanoic acid. Reaction R01214 (ilvE), as in step 5 of module M00019.
Step 2: 3-Methyl-2-oxobutanoic acid <=> 2-Dehydropantoate. 5,10-Methylenetetrahydrofolate + 3-Methyl-2-oxobutanoic acid + H2O <=> Tetrahydrofolate + 2-Dehydropantoate (R01226, EC 2.1.2.11). Catalysed by 3-methyl-2-oxobutanoate hydroxymethyltransferase: panB (electrica_04192).
Step 3: 2-Dehydropantoate <=> (R)-Pantoate. (R)-Pantoate + NADP+ <=> 2-Dehydropantoate + NADPH + H+ (R02472, EC 1.1.1.169). Catalysed by 2-dehydropantoate 2-reductase: electrica_02723, panE (electrica_03943).
Step 4: New starting compound: L-Aspartate <=> beta-Alanine. L-Aspartate <=> beta-Alanine + CO2 (R00489, EC 4.1.1.11). Catalysed by aspartate 1-decarboxylase: panD (electrica_04194).
Step 5: (R)-Pantoate + beta-Alanine <=> Pantothenate. ATP + (R)-Pantoate + beta-Alanine <=> AMP + Diphosphate + Pantothenate (R02473, EC 6.3.2.1). Catalysed by pantoate--beta-alanine ligase: panC (electrica_04193).

[Coenzyme A biosynthesis, pantothenate => CoA (module M00120, complete in this genome)]
Step 1: Pantothenate <=> D-4'-Phosphopantothenate. ATP + Pantothenate <=> ADP + D-4'-Phosphopantothenate (R03018, EC 2.7.1.33). Catalysed by type I pantothenate kinase: coaA (electrica_04836).
Step 2: D-4'-Phosphopantothenate <=> (R)-4'-Phosphopantothenoyl-L-cysteine. CTP + D-4'-Phosphopantothenate + L-Cysteine <=> CMP + Diphosphate + (R)-4'-Phosphopantothenoyl-L-cysteine (R04231, EC 6.3.2.5). Catalysed by phosphopantothenoylcysteine decarboxylase / phosphopantothenate---cysteine ligase: coaBC (electrica_00109).
Step 3: (R)-4'-Phosphopantothenoyl-L-cysteine <=> Pantetheine 4'-phosphate. (R)-4'-Phosphopantothenoyl-L-cysteine <=> Pantetheine 4'-phosphate + CO2 (R03269, EC 4.1.1.36). Catalysed by phosphopantothenoylcysteine decarboxylase / phosphopantothenate---cysteine ligase: coaBC.
Step 4: Pantetheine 4'-phosphate <=> Dephospho-CoA. ATP + Pantetheine 4'-phosphate <=> Diphosphate + Dephospho-CoA (R03035, EC 2.7.7.3). Catalysed by pantetheine-phosphate adenylyltransferase: coaD (electrica_00114).
Step 5: Dephospho-CoA <=> CoA. ATP + Dephospho-CoA <=> ADP + CoA (R00130, EC 2.7.1.24). Catalysed by dephospho-CoA kinase: coaE (electrica_04230).

[Biotin biosynthesis, pimeloyl-ACP/CoA => biotin (module M00123, complete in this genome)]
Step 1: Pimeloyl-[acyl-carrier protein] <=> 8-Amino-7-oxononanoate. Pimeloyl-[acyl-carrier protein] + L-Alanine <=> 8-Amino-7-oxononanoate + Acyl-carrier protein + CO2 (R10124, EC 2.3.1.47). Catalysed by 8-amino-7-oxononanoate synthase: bioF (electrica_03543).
Step 2: New starting compound: Pimeloyl-CoA <=> 8-Amino-7-oxononanoate. Pimeloyl-CoA + L-Alanine <=> 8-Amino-7-oxononanoate + CoA + CO2 (R03210, EC 2.3.1.47). Catalysed by 8-amino-7-oxononanoate synthase: bioF.
Step 3: 8-Amino-7-oxononanoate <=> 7,8-Diaminononanoate. S-Adenosyl-L-methionine + 8-Amino-7-oxononanoate <=> S-Adenosyl-4-methylthio-2-oxobutanoate + 7,8-Diaminononanoate (R03231, EC 2.6.1.62). Catalysed by adenosylmethionine---8-amino-7-oxononanoate aminotransferase: bioA (electrica_03545).
Step 4: 7,8-Diaminononanoate <=> Dethiobiotin. ATP + 7,8-Diaminononanoate + CO2 <=> ADP + Orthophosphate + Dethiobiotin (R03182, EC 6.3.3.3). Catalysed by dethiobiotin synthetase: bioD1_1 (electrica_02370), bioD1_2 (electrica_03541).
Step 5: Dethiobiotin <=> Biotin. Dethiobiotin + Sulfur donor + 2 S-Adenosyl-L-methionine + 2 e- + 2 H+ <=> Biotin + 2 L-Methionine + 2 5'-Deoxyadenosine (R01078, EC 2.8.1.6). Catalysed by biotin synthase: bioB (electrica_03544).

[Homoprotocatechuate degradation, homoprotocatechuate => 2-oxohept-3-enedioate (module M00533, complete in this genome)]
Step 1: 3,4-Dihydroxyphenylacetate <=> 2-Hydroxy-5-carboxymethylmuconate semialdehyde. 3,4-Dihydroxyphenylacetate + Oxygen <=> 2-Hydroxy-5-carboxymethylmuconate semialdehyde (R03303, EC 1.13.11.15). Catalysed by 3,4-dihydroxyphenylacetate 2,3-dioxygenase: hpcB (electrica_04374).
Step 2: 2-Hydroxy-5-carboxymethylmuconate semialdehyde <=> 5-Carboxymethyl-2-hydroxymuconate. 2-Hydroxy-5-carboxymethylmuconate semialdehyde + NAD+ + H2O <=> 5-Carboxymethyl-2-hydroxymuconate + NADH + H+ (R04418, EC 1.2.1.60). Catalysed by 5-carboxymethyl-2-hydroxymuconic-semialdehyde dehydrogenase: betB (electrica_04373).
Step 3: 5-Carboxymethyl-2-hydroxymuconate <=> 5-Carboxy-2-oxohept-3-enedioate (R04379, EC 5.3.3.10). Catalysed by 5-carboxymethyl-2-hydroxymuconate isomerase: hpcD (electrica_04375).
Step 4: 5-Carboxy-2-oxohept-3-enedioate <=> 2-Hydroxyhepta-2,4-dienedioate. 5-Carboxy-2-oxohept-3-enedioate <=> 2-Hydroxyhepta-2,4-dienedioate + CO2 (R04380, EC 4.1.1.68). Catalysed by 5-oxopent-3-ene-1,2,5-tricarboxylate decarboxylase / 2-hydroxyhepta-2,4-diene-1,7-dioate isomerase: hpcE_1 (electrica_04371), hpcE_2 (electrica_04372).
Step 5: 2-Hydroxyhepta-2,4-dienedioate <=> 2-Oxohept-3-enedioate. 2-Oxohept-3-enedioate <=> 2-Hydroxyhepta-2,4-dienedioate (R04134, EC 5.3.3.-). Catalysed by 5-oxopent-3-ene-1,2,5-tricarboxylate decarboxylase / 2-hydroxyhepta-2,4-diene-1,7-dioate isomerase: hpcE_1, hpcE_2.

[Ascorbate degradation, ascorbate => D-xylulose-5P (module M00550, complete in this genome)]
Step 1: Ascorbate <=> L-Ascorbate 6-phosphate. Protein N(pi)-phospho-L-histidine + Ascorbate <=> Protein histidine + L-Ascorbate 6-phosphate (R07671, EC 2.7.1.194). Catalysed by ascorbate PTS system EIIA or EIIAB component: ulaC_1 (electrica_01455), ulaC_2 (electrica_04612), ulaC_3 (electrica_04978); ascorbate PTS system EIIB component: electrica_01456, ulaB_1 (electrica_03382), ulaB_2 (electrica_04613), electrica_04984; ascorbate PTS system EIIC component: ulaA_1 (electrica_01457), ulaA_2 (electrica_03383), ulaA_3 (electrica_04614), ulaA_4 (electrica_04983).
Step 2: L-Ascorbate 6-phosphate <=> 3-Dehydro-L-gulonate 6-phosphate. L-Ascorbate 6-phosphate + H2O <=> 3-Dehydro-L-gulonate 6-phosphate (R07677, EC 3.1.1.-). Catalysed by L-ascorbate 6-phosphate lactonase: ulaG (electrica_04615).
Step 3: 3-Dehydro-L-gulonate 6-phosphate <=> L-Xylulose 5-phosphate. 3-Dehydro-L-gulonate 6-phosphate + H+ <=> L-Xylulose 5-phosphate + CO2 (R07125, EC 4.1.1.85). Catalysed by 3-dehydro-L-gulonate-6-phosphate decarboxylase: sgbH (electrica_00157), ulaD (electrica_04611).
Step 4: L-Xylulose 5-phosphate <=> L-Ribulose 5-phosphate. L-Ribulose 5-phosphate <=> L-Xylulose 5-phosphate (R03244, EC 5.1.3.22). Catalysed by L-ribulose-5-phosphate 3-epimerase: ulaE_1 (electrica_00156), ulaE_2 (electrica_04610).
Step 5: L-Ribulose 5-phosphate <=> D-Xylulose 5-phosphate (R05850, EC 5.1.3.4). Catalysed by L-ribulose-5-phosphate 4-epimerase: sgbE (electrica_00155), araD (electrica_04275), ulaF (electrica_04609).

[Galacturonate degradation, bacteria, galacturonate => pyruvate + glyceraldehyde-3P (module M00631, complete in this genome)]
Step 1: D-Galacturonate <=> D-Tagaturonate (R01983, EC 5.3.1.12). Catalysed by glucuronate isomerase: uxaC_1, uxaC_2.
Step 2: D-Tagaturonate <=> D-Altronate. D-Altronate + NAD+ <=> D-Tagaturonate + NADH + H+ (R02555, EC 1.1.1.58). Catalysed by tagaturonate reductase: uxaB (electrica_02481).
Step 3: D-Altronate <=> 2-Dehydro-3-deoxy-D-gluconate. D-Altronate <=> 2-Dehydro-3-deoxy-D-gluconate + H2O (R01540, EC 4.2.1.7). Catalysed by altronate hydrolase: uxaA (electrica_00578).
Step 4: 2-Dehydro-3-deoxy-D-gluconate <=> 2-Dehydro-3-deoxy-6-phospho-D-gluconate. Reaction R01541 (kdgK_1, ydjH_1), as in step 4 of module M00061.
Step 5: 2-Dehydro-3-deoxy-6-phospho-D-gluconate <=> Pyruvate + D-Glyceraldehyde 3-phosphate. Reaction R05605 (eda, electrica_04419), as in step 5 of module M00061.

[Arginine succinyltransferase pathway, arginine => glutamate (module M00879, complete in this genome)]
Step 1: L-Arginine <=> N2-Succinyl-L-arginine. Succinyl-CoA + L-Arginine <=> CoA + N2-Succinyl-L-arginine (R00832, EC 2.3.1.109). Catalysed by arginine N-succinyltransferase: astA (electrica_03009).
Step 2: N2-Succinyl-L-arginine <=> N2-Succinyl-L-ornithine. N2-Succinyl-L-arginine + 2 H2O <=> N2-Succinyl-L-ornithine + CO2 + 2 Ammonia (R04189, EC 3.5.3.23). Catalysed by succinylarginine dihydrolase: astB (electrica_03007).
Step 3: N2-Succinyl-L-ornithine <=> N-Succinyl-L-glutamate 5-semialdehyde. N2-Succinyl-L-ornithine + 2-Oxoglutarate <=> N-Succinyl-L-glutamate 5-semialdehyde + L-Glutamate (R04217, EC 2.6.1.81). Catalysed by succinylornithine aminotransferase: astC (electrica_03010).
Step 4: N-Succinyl-L-glutamate 5-semialdehyde <=> N-Succinyl-L-glutamate. N-Succinyl-L-glutamate 5-semialdehyde + NAD+ + H2O <=> N-Succinyl-L-glutamate + NADH + H+ (R05049, EC 1.2.1.71). Catalysed by succinylglutamic semialdehyde dehydrogenase: astD (electrica_03008).
Step 5: N-Succinyl-L-glutamate <=> L-Glutamate. N-Succinyl-L-glutamate + H2O <=> L-Glutamate + Succinate (R00411, EC 3.5.1.96). Catalysed by succinylglutamate desuccinylase: astE (electrica_03006).

[Molybdenum cofactor biosynthesis, GTP => molybdenum cofactor (module M00880, complete in this genome)]
Step 1: GTP <=> (8S)-3',8-Cyclo-7,8-dihydroguanosine 5'-triphosphate. GTP + S-Adenosyl-L-methionine + Reduced acceptor <=> (8S)-3',8-Cyclo-7,8-dihydroguanosine 5'-triphosphate + 5'-Deoxyadenosine + L-Methionine + Acceptor (R09394, EC 4.1.99.22). Catalysed by GTP 3',8-cyclase: moaA (electrica_03532).
Step 2: (8S)-3',8-Cyclo-7,8-dihydroguanosine 5'-triphosphate <=> Precursor Z. (8S)-3',8-Cyclo-7,8-dihydroguanosine 5'-triphosphate + H2O <=> Precursor Z + Diphosphate (R11372, EC 4.6.1.17). Catalysed by cyclic pyranopterin monophosphate synthase: moaC (electrica_03530).
Step 3: Precursor Z <=> Molybdopterin. Precursor Z + 2 Thiocarboxy-[sulfur-carrier protein] <=> Molybdopterin + 2 Sulfur-carrier protein (R09395, EC 2.8.1.12). Catalysed by molybdopterin synthase catalytic subunit: moaE (electrica_03528).
Step 4: Molybdopterin <=> Adenylated molybdopterin. ATP + Molybdopterin <=> Diphosphate + Adenylated molybdopterin (R09726, EC 2.7.7.75). Catalysed by molybdopterin adenylyltransferase: moaB (electrica_03531); molybdopterin adenylyltransferase: mog (electrica_04315).
Step 5: Adenylated molybdopterin <=> Molybdoenzyme molybdenum cofactor. Adenylated molybdopterin + Molybdate <=> Molybdoenzyme molybdenum cofactor + AMP + H2O (R09735, EC 2.10.1.1). Catalysed by molybdopterin molybdotransferase: moeA (electrica_03473).

[Pyrimidine degradation, uracil => 3-hydroxypropanoate (module M00939, complete in this genome)]
Step 1: Uracil <=> (Z)-3-Ureidoacrylate peracid. Uracil + Reduced FMN + Oxygen <=> (Z)-3-Ureidoacrylate peracid + FMN (R09936, EC 1.14.99.46). Catalysed by pyrimidine oxygenase: rutA (electrica_03235); flavin reductase: rutF (electrica_03240).
Step 2: (Z)-3-Ureidoacrylate peracid <=> (Z)-3-Peroxyaminoacrylate. (Z)-3-Ureidoacrylate peracid + H2O <=> (Z)-3-Peroxyaminoacrylate + Carbamate (R09947, EC 3.5.1.110). Catalysed by ureidoacrylate peracid hydrolase: rutB (electrica_03236).
Step 3: (Z)-3-Peroxyaminoacrylate <=> Aminoacrylate (R09982). Catalysed by aminoacrylate peracid reductase: rutC (electrica_03237).
Step 4: Aminoacrylate <=> 3-Oxopropanoate. Aminoacrylate + H2O <=> 3-Oxopropanoate + Ammonia (R09983, EC 3.5.1.-). Catalysed by aminoacrylate hydrolase: rutD (electrica_03238).
Step 5: 3-Oxopropanoate <=> 3-Hydroxypropanoate. 3-Hydroxypropanoate + NADP+ <=> 3-Oxopropanoate + NADPH + H+ (R09289, EC 1.1.1.-). Catalysed by 3-hydroxypropanoate dehydrogenase: rutE (electrica_03239); 3-hydroxy acid dehydrogenase / malonic semialdehyde reductase: ydfG (electrica_02384).

[Adenine ribonucleotide biosynthesis, IMP => ADP,ATP (module M00049, complete in this genome)]
Step 1: IMP <=> N6-(1,2-Dicarboxyethyl)-AMP. GTP + IMP + L-Aspartate <=> GDP + Orthophosphate + N6-(1,2-Dicarboxyethyl)-AMP (R01135, EC 6.3.4.4). Catalysed by adenylosuccinate synthase: purA (electrica_04630).
Step 2: N6-(1,2-Dicarboxyethyl)-AMP <=> AMP. N6-(1,2-Dicarboxyethyl)-AMP <=> Fumarate + AMP (R01083, EC 4.3.2.2). Catalysed by adenylosuccinate lyase: purB.
Step 3: AMP <=> ADP. ATP + AMP <=> 2 ADP (R00127, EC 2.7.4.3). Catalysed by adenylate kinase: adk (electrica_03860).
Step 4: ADP <=> ATP. ATP + NDP <=> ADP + Nucleoside triphosphate (R00331, EC 2.7.4.6). Catalysed by nucleoside-diphosphate kinase: ndk.

[Polyamine biosynthesis, arginine => agmatine => putrescine => spermidine (module M00133, complete in this genome)]
Step 1: L-Arginine <=> Agmatine. L-Arginine <=> Agmatine + CO2 (R00566, EC 4.1.1.19). Catalysed by arginine decarboxylase: speA (electrica_00753).
Step 2: Agmatine <=> Putrescine. Agmatine + H2O <=> Putrescine + Urea (R01157, EC 3.5.3.11). Catalysed by agmatinase: speB (electrica_00754).
Step 3: New starting compound: S-Adenosyl-L-methionine <=> S-Adenosylmethioninamine. Reaction R00178 (speD), as in step 2 of module M00034.
Step 4: S-Adenosylmethioninamine + Putrescine <=> Spermidine. Reaction R01920 (speE), as in step 3 of module M00034.

[CMP-KDO biosynthesis, ribulose-5P => CMP-KDO (module M00063, complete in this genome)]
Step 1: D-Ribulose 5-phosphate <=> D-Arabinose 5-phosphate. D-Arabinose 5-phosphate <=> D-Ribulose 5-phosphate (R01530, EC 5.3.1.13). Catalysed by arabinose-5-phosphate isomerase: kdsD_1 (electrica_00486), kdsD_2 (electrica_03429).
Step 2: D-Arabinose 5-phosphate <=> 3-Deoxy-D-manno-octulosonate 8-phosphate. 3-Deoxy-D-manno-octulosonate 8-phosphate + Orthophosphate <=> Phosphoenolpyruvate + D-Arabinose 5-phosphate + H2O (R03254, EC 2.5.1.55). Catalysed by 2-dehydro-3-deoxyphosphooctonate aldolase (KDO 8-P synthase): kdsA (electrica_02036).
Step 3: 3-Deoxy-D-manno-octulosonate 8-phosphate <=> 3-Deoxy-D-manno-octulosonate. 3-Deoxy-D-manno-octulosonate 8-phosphate + H2O <=> 3-Deoxy-D-manno-octulosonate + Orthophosphate (R03350, EC 3.1.3.45). Catalysed by 3-deoxy-D-manno-octulosonate 8-phosphate phosphatase (KDO 8-P phosphatase): kdsC (electrica_00485).
